One subsystem of 1382925.3 (emmamglass/reconstructor), a genome-scale metabolic model of Helicobacter pylori oki673: 6 reactions and 13 genes.
The model file names no subsystems; reactions are grouped by the subsystem or pathway that their identifiers have in BiGG, VMH, KEGG or MetaCyc, so a group may be only a fragment of its pathway.
Identifiers like ahu:A6A40_03165 are KEGG genes, often of other species, which seem to stand in for this genome's matching genes.

1. ATP:selenate adenylyltransferase, EC 2.7.7.4
   Selenate + ATP <-> PPi + Adenylylselenate  (cytosol)
   Genes: ahu:A6A40_03165 or ccoi:YSU_00810 or brk:CWS35_01960 or bra:BRADO1063 or pmob:HG718_01310 or fla:SY85_11130

2. Hydrogen selenide:NADP+ oxidoreductase, EC 1.8.1.-, 1.8.1.9
   Selenite + 3 NADPH + 4 H+ <-> Selenide + 3 H2O + 3 NADP  (cytosol)
   Genes: hpye:HPOKI154_04210 or tsh:Tsac_0928 or hpyg:HPOKI673_05795 or mhad:B586_16720

3. methaneselenol:NADP+ oxidoreductase, EC 1.8.1.9
   Methylselenic acid + 2 NADPH + 3 H+ <-> Methaneselenol + 2 H2O + 2 NADP  (cytosol)
   Genes: hpye:HPOKI154_04210 or tsh:Tsac_0928 or hpyg:HPOKI673_05795 or mhad:B586_16720

4. Selenocystathionine L-homocysteine-lyase (deaminating), EC 4.4.1.8
   Selenocystathionine + H2O <-> NH3 + Pyruvate + Selenohomocysteine  (cytosol)
   Genes: hpyg:HPOKI673_00610

5. 5-methyltetrahydropteroyltri-L-glutamate:L-selenohomocysteine Se-methyltransferase, EC 2.1.1.13, 2.1.1.14
   5-Methyltetrahydropteroyltri-L-glutamate + Selenohomocysteine <-> Tetrahydropteroyltri-L-glutamate + Selenomethionine  (cytosol)
   Genes: daa:AKL17_2636

6. Selenocysteine synthase, EC 2.9.1.1
   Selenophosphate + L-Seryl-tRNA(Sec) <-> L-Selenocysteinyl-tRNA(Sec) + Phosphate + 2 H+  (cytosol)
   Genes: hpyg:HPOKI673_07570

Genes: daa:AKL17_2636, ahu:A6A40_03165, ccoi:YSU_00810, brk:CWS35_01960, bra:BRADO1063, pmob:HG718_01310, fla:SY85_11130, hpye:HPOKI154_04210, tsh:Tsac_0928, hpyg:HPOKI673_05795, mhad:B586_16720, hpyg:HPOKI673_00610, hpyg:HPOKI673_07570

Subsystem: Selenocompound metabolism